heptadecane biosynthesis in an organism or community that the file does not name
Subsystem of A_muciniphila_BAA835 (cumbof/muODE), a genome-scale metabolic model of an organism or community that the file does not name. It holds 4 reactions and 1 gene.

reaction | equation | compartment | EC | gene rule | PMID
rxn08014_c0: myristate-[acyl-carrier-protein] ligase | ATP + ACP + Myristic acid => PPi + H+ + AMP + Myristoyl-ACP | cytosol | 6.2.1.20 | NC_010655_1_1729 | -
rxn08020_c0: laurate-[acyl-carrier-protein] ligase | ATP + ACP + ddca => PPi + H+ + AMP + Dodecanoyl-ACP | cytosol | 6.2.1.20 | NC_010655_1_1729 | -
rxn08021_c0: acyl-[acyl-carrier-protein] synthetase  (n-C10:0) | ATP + ACP + Decanoate => PPi + H+ + AMP + Decanoyl-ACP | cytosol | 6.2.1.20 | NC_010655_1_1729 | -
rxn08022_c0: acyl-[acyl-carrier-protein] synthetase  (n-C8:0) | ATP + ACP + octanoate => PPi + H+ + AMP + Octanoyl-ACP | cytosol | 6.2.1.20 | NC_010655_1_1729 | -